Biosynthesis of ansamycins in Ramlibacter tataouinensis (strain ATCC BAA-407 / DSM 14655 / LMG 21543 / TTB310)
Subsystem of Path2Models BMID000000141592, a genome-scale metabolic model of Ramlibacter tataouinensis (strain ATCC BAA-407 / DSM 14655 / LMG 21543 / TTB310). It holds 1 reaction and 3 genes.
The model assigns no subsystems; reactions are grouped by the KEGG pathway of their KEGG reaction, so a group may be only a fragment of its pathway. Arrows are two-way because the pipeline did not curate directions.

- sedoheptulose 7-phosphate(2-) + 1-deoxy-1-imino-D-erythrose 4-phosphate <-> 3-amino-3-deoxy-D-fructose 6-phosphate + D-ribose 5-phosphate in the intracellular. sedoheptulose-7-phosphate:D-glyceraldehyde-3-phosphate glycolaldehydetransferase (EC 2.2.1.-, 2.2.1.1), encoded by Rta_31430 or Rta_31440 or Rta_37770.

Genes: Rta_31430, Rta_31440, Rta_37770